Phosphotransferase system (PTS) - Lactococcus lactis subsp. cremoris MG1363
KEGG pathway llm02060
Organism: Lactococcus lactis subsp. cremoris MG1363 (Prokaryotes > Bacteria > Bacilli > Lactococcus)
Derived from the reference map by orthology, which does not show that the pathway is active here.
Class: Environmental Information Processing > Membrane transport

The phosphoenolpyruvate (PEP)-dependent phosphotransferase system (PTS) is a major mechanism used by bacteria for uptake of carbohydrates, particularly hexoses, hexitols, and disaccharides, where the source of energy is from PEP. The PTS consists of two general components, enzyme I (EI) and histidine phosphocarrier protein (HPr), and of membrane-bound sugar specific permeases (enzymes II). Each enzyme II (EII) complex consists of one or two hydrophobic integral membrane domains (domains C and D) and two hydrophilic domains (domains A and B). EII complexes may exist as distinct proteins or as a single multidomain protein. The PTS catalyzes the uptake of carbohydrates and their conversion into their respective phosphoesters during transport. There are four successive phosphoryl transfers in the PTS. Initial autophosphorylation of EI, using PEP as a substrate, is followed by transfer of the phosphoryl group from EI to HPr. EIIA catalyzes the self-phosphoryl transfer from HPr after which the phosphoryl group is transferred to histidine or cysteine residues of EIIB. The sugar is transported through the membrane-bound EIIC and is phosphorylated by the appropriate sugar-specific EIIB.

Interactions and regulation (reference wiring, genes placed by orthology)
- ptsI activates ptsH by phosphorylation.
- ptsH activates llmg_0453 [crr], llmg_1426 [scrA], bglP/llmg_0454 [bglF], the complex of celB group (celB, ptcC, llmg_0963 [celB], llmg_1244 [celB]) + ptcB + ptcA, mtlF/mtlA, the complex of ptnD + ptnC + ptnAB and the complex of llmg_0867 [ulaA] + llmg_0866 [ulaB] by phosphorylation.
- llmg_0453 [crr] is linked to D-Glucose 6-phosphate (relation type not given).
- The complex of ptnD + ptnC + ptnAB is linked to D-Mannose 6-phosphate (relation type not given).
- llmg_0453 [crr] is linked to Maltose 6'-phosphate/D-Glucose 6-phosphate (relation type not given).
- bglP/llmg_0454 [bglF] is linked to Arbutin 6-phosphate/Salicin 6-phosphate (relation type not given).
- llmg_1426 [scrA] is linked to Sucrose 6-phosphate (relation type not given).
- llmg_0453 [crr] is linked to Arbutin 6-phosphate/Salicin 6-phosphate/6-Phospho-beta-D-glucosyl-(1,4)-D-glucose (relation type not given).
- llmg_0453 [crr] is linked to N-Acetylmuramic acid 6-phosphate (relation type not given).
- llmg_0453 [crr] is linked to alpha,alpha'-Trehalose 6-phosphate (relation type not given).
- mtlF/mtlA is linked to D-Mannitol 1-phosphate (relation type not given).
- The complex of llmg_0867 [ulaA] + llmg_0866 [ulaB] is linked to L-Ascorbate 6-phosphate (relation type not given).
- The complex of celB group + ptcB + ptcA is linked to N,N'-Diacetylchitobiose 6'-phosphate/6-Phospho-beta-D-glucosyl-(1,4)-D-glucose (relation type not given).
- ptsH activates fruA by phosphorylation.
- D-Glucose is linked to llmg_0453 [crr] (relation type not given).
- D-Mannose is linked to the complex of ptnD + ptnC + ptnAB (relation type not given).
- fruC is linked to beta-D-Fructose 1,6-bisphosphate (relation type not given).
- Maltose/D-Glucose is linked to llmg_0453 [crr] (relation type not given).
- Sucrose is linked to llmg_1426 [scrA] (relation type not given).
- Arbutin/Salicin is linked to bglP/llmg_0454 [bglF] (relation type not given).
- Arbutin/Salicin/Cellobiose is linked to llmg_0453 [crr] (relation type not given).
- alpha,alpha-Trehalose is linked to llmg_0453 [crr] (relation type not given).
- N-Acetylmuramate is linked to llmg_0453 [crr] (relation type not given).
- Mannitol is linked to mtlF/mtlA (relation type not given).
- Ascorbate is linked to the complex of llmg_0867 [ulaA] + llmg_0866 [ulaB] (relation type not given).
- Cellobiose/Chitobiose is linked to the complex of celB group + ptcB + ptcA (relation type not given).

Genes
- ptsI (llmg_0127): phosphoenolpyruvate-protein phosphotransferase [K08483; EC 2.7.3.9]
- ptsH (llmg_0126): Phosphocarrier protein HPr [K02784]
- llmg_0453: similar to sucrose-specific PTS enzyme IIABC [K02777; EC 2.7.1.-]
- llmg_1426: sucrose-specific PTS system IIBC component [K02810; EC 2.7.1.211]
- llmg_0454: putative beta-glucosides-specific IIBC component [K02757; EC 2.7.1.-]
- bglP (llmg_1045): similar to PTS system, beta-glucosides specific enzyme IIABC [K02757; EC 2.7.1.-]
- mtlF (llmg_0024): PTS system, mannitol-specific IIA component [K02798; EC 2.7.1.197]
- mtlA (llmg_0022): PTS system, mannitol-specific IIBC component [K02800; EC 2.7.1.197]
- ptcA (llmg_0438): PTS system, cellobiose-specific IIA component [K02759; EC 2.7.1.196, 2.7.1.205]
- ptcB (llmg_0437): PTS system, IIB component [K02760; EC 2.7.1.196, 2.7.1.205]
- celB (llmg_0187): Cellobiose-specific PTS system IIC component [K02761]
- ptcC (llmg_0440): cellobiose-specific PTS system IIC component [K02761]
- llmg_0963: PTS system, IIC component [K02761]
- llmg_1244: conserved hypothetical protein [K02761]
- ptnAB (llmg_0729): PTS system, mannose-specific IIAB components [K02794; EC 2.7.1.191]
- ptnC (llmg_0728): PTS system, mannose-specific IIC component [K02795]
- ptnD (llmg_0727): PTS system, mannose-specific IID component [K02796]
- llmg_0866: PTS system, unknown pentitol phosphotransferase enzyme IIB component [K02822; EC 2.7.1.194]
- llmg_0867: PTS system, unknown pentitol phosphotransferase enzyme IIC component [K03475]
- fruA (llmg_1568): PTS system, fructose specific IIBC components [K02770; EC 2.7.1.202]
- fruC (llmg_1569): Fructose 1-phosphate kinase [K00882; EC 2.7.1.56]
